One subsystem of AGORA 1.03 Bradyrhizobium japonicum USDA 6, a genome-scale metabolic model of Bradyrhizobium japonicum USDA 6: 33 reactions and 60 genes.

reaction | equation | compartment | EC | gene rule | PMID
1-Pyrroline-4-hydroxy-2-carboxylate aminohydrolase (decyclizing) | 1-Pyrroline-4-hydroxy-2-carboxylate + H2O + H+ <=> 2,5-Dioxopentanoate + Ammonium | cytosol | - | g.23376.CDS.4484 | -
5-deoxyadenosine nuclosidase | 5-Deoxyadenosine + H2O => 5-deoxyribose + Adenine | cytosol | - | - | -
N-acetylornithine carbamoyltransferase | N(2)-acetyl-L-ornithine + Carbamoyl phosphate => N-Acetyl-L-citrulline + phosphate | cytosol | - | 1037409.3.peg.1145 | -
acetylornithine transaminase | N(2)-acetyl-L-ornithine + 2-Oxoglutarate <=> 2-acetamido-5-oxopentanoate + L-glutamate(1-) | cytosol | 2.6.1.11 | 1037409.3.peg.1144 or 1037409.3.peg.5140 or 1037409.3.peg.6807 or 1037409.3.peg.6970 | -
glutamate 5-kinase | ATP + L-glutamate(1-) => ADP + L-Glutamate 5-phosphate | cytosol | 2.7.2.11 | - | -
Glutamate-5-semialdehyde dehydrogenase, reversible | L-Glutamate 5-phosphate + H+ + NADPH <=> L-Glutamate 5-semialdehyde + NADP+ + phosphate | cytosol | - | 1037409.3.peg.391 | -
ornithine transacetylase | N(2)-acetyl-L-ornithine + L-glutamate(1-) <=> N-acetyl-L-glutamate(2-) + Ornithine | cytosol | 2.3.1.35 | 1037409.3.peg.1713 or 1037409.3.peg.205 or 1037409.3.peg.2417 or 1037409.3.peg.3277 or 1037409.3.peg.3442 or 1037409.3.peg.4394 or 1037409.3.peg.5670 or 1037409.3.peg.6750 | -
acetylglutamate kinase | N-acetyl-L-glutamate(2-) + ATP => N-acetyl-L-gamma-glutamyl phosphate(3-) + ADP | cytosol | 2.7.2.8 | 1037409.3.peg.1237 | -
putative succinylornthine synthesis (hypothetical reaction) | Ornithine + Succinate => H2O + N2-Succinyl-L-ornithine | cytosol | - | - | -
N-succinyl-L-ornithine transcarbamylase | Carbamoyl phosphate + N2-Succinyl-L-ornithine => phosphate + N-succinyl-L-citrulline | cytosol | - | - | -
N-succinyl-L-citrulline desuccinylase (spontaneous) | H2O + N-succinyl-L-citrulline => L-citrulline + H+ + Succinate | cytosol | - | - | -
ornithine cyclodeaminase | Ornithine => Ammonium + L-proline | cytosol | 4.3.1.12 | 1037409.3.peg.6623 | -
L-ProlineNADP+ 5-oxidoreductase | NADP+ + L-proline <=> 1-Pyrroline-5-carboxylate + 2 H+ + NADPH | cytosol | - | 1037409.3.peg.1857 | -
L-ProlineNAD+ 5-Oxidoreductase | NAD+ + L-proline => 1-Pyrroline-5-carboxylate + 2 H+ + NADH | cytosol | 1.5.1.2, 1.5.99.8 | g.23376.CDS.1559 | -
Proline Dehydrogenase | FAD + L-proline => 1-Pyrroline-5-carboxylate + FADH2 + H+ | cytosol | 1.5.-.-, 1.5.99.8 | g.23376.CDS.2442 | -
ornithine transaminase | 2-Oxoglutarate + Ornithine => L-Glutamate 5-semialdehyde + L-glutamate(1-) | cytosol | 2.6.1.13 | g.23376.CDS.7212 | -
allophanate hydrolase | Allophanate + H2O + 3 H+ => 2 CO2 + 2 Ammonium | cytosol | 3.5.1.54 | (g.23376.CDS.3080 or g.23376.CDS.1397) or (g.23376.CDS.5126 and g.23376.CDS.5252) | -
amidase | 4-Guanidinobutanamide + H2O => 4-Guanidinobutanoate + Ammonium | cytosol | 3.5.1.4 | g.23376.CDS.1551 | -
amidase | H2O + 2-Phenylacetamide => Ammonium + phenylacetate | cytosol | 3.5.1.11, 3.5.1.4 | g.23376.CDS.1551 | -
amidase | Acetamide + H2O => acetate + Ammonium | cytosol | 3.5.1.4 | g.23376.CDS.1551 | -
amidase | Acrylamide + H2O => acrylate + Ammonium | cytosol | 3.5.1.4 | g.23376.CDS.1551 | -
arginine decarboxylase | L-argininium(1+) + H+ => agmatinium(2+) + CO2 | cytosol | 4.1.1.19 | g.23376.CDS.1071 | -
agmatinase | agmatinium(2+) + H2O => Putrescine + Urea | cytosol | 3.5.3.11 | g.23376.CDS.3029 | -
urease | H2O + 2 H+ + Urea => CO2 + 2 Ammonium | cytosol | 3.5.1.5 | ((g.23376.CDS.8065 or g.23376.CDS.8543) and (g.23376.CDS.7979 or g.23376.CDS.7986) and (g.23376.CDS.8606 or g.23376.CDS.8152)) or (unknown gene and (g.23376.CDS.8731 or g.23376.CDS.8756) and (g.23376.CDS.8423 or g.23376.CDS.8274) and (g.23376.CDS.8564 or g.23376.CDS.8587)) | -
L-Erythro-4-Hydroxyglutamate:2-Oxoglutarate Aminotransferase | 2-Oxoglutarate + erythro-4-hydroxy-L-glutamate(1-) => 4-hydroxy-2-oxoglutarate(2-) + L-glutamate(1-) | cytosol | 2.6.1.23 | g.23376.CDS.5753 or g.23376.CDS.6832 or g.23376.CDS.1417 or g.23376.CDS.4605 or g.23376.CDS.2949 or g.23376.CDS.6205 or g.23376.CDS.3481 or g.23376.CDS.4204 or g.23376.CDS.2280 or g.23376.CDS.870 or g.23376.CDS.150 or g.23376.CDS.6800 or g.23376.CDS.2796 | -
2-dehydro-3-deoxy-phosphogluconate aldolase | 4-hydroxy-2-oxoglutarate(2-) <=> glyoxylate + pyruvate | cytosol | 4.1.3.16, 4.1.3.42 | (g.23376.CDS.6081 and g.23376.CDS.6081) or g.23376.CDS.6081 | -
gamma-glutamyl-gamma aminobutyric acid dehydrogenase | gamma-glutamyl-gamma-butyraldehyde + H2O + NADP+ <=> gamma-glutamyl-gamma aminobutyric acid + 2 H+ + NADPH | cytosol | 1.2.1.- | g.23376.CDS.630 or g.23376.CDS.5551 | -
Gamma-glutamyl-gamma aminobutyric acid dehydrogenase, NAD | gamma-glutamyl-gamma-butyraldehyde + H2O + NAD+ <=> gamma-glutamyl-gamma aminobutyric acid + 2 H+ + NADH | cytosol | - | g.23376.CDS.5551 or g.23376.CDS.630 | -
methylthioadenosine nucleosidase | 5-Methylthioadenosine + H2O => 5-Methylthio-D-ribose + Adenine | cytosol | 3.2.2.16, 3.2.2.9 | g.23376.CDS.6243 and g.23376.CDS.6243 | -
5-methylthioribose kinase | 5-Methylthio-D-ribose + ATP => 5-Methylthio-5-deoxy-D-ribose 1-phosphate + ADP + H+ | cytosol | 2.7.1.100 | g.23376.CDS.3984 | -
5-Methylthioribose-1-Phosphate Isomerase | 5-Methylthio-5-deoxy-D-ribose 1-phosphate <=> 5-Methylthio-5-deoxy-D-ribulose 1-phosphate | cytosol | 5.3.1.23 | g.23376.CDS.1790 | -
5-Methylthioadenosine Phosphorylase | 5-Methylthioadenosine + phosphate => 5-Methylthio-5-deoxy-D-ribose 1-phosphate + Adenine | cytosol | 2.4.2.28 | g.23376.CDS.1299 | -
Proline dehydrogenase (trans-4-Hydroxy-L-proline) | trans-4-hydroxy-L-proline + FAD <=> L-1-Pyrroline-3-hydroxy-5-carboxylate + FADH2 + H+ | cytosol | - | g.23376.CDS.2442 | -

Subsystem: Arginine and proline metabolism